AGORA2 Vibrio mimicus VM223: Squalene and cholesterol synthesis
Organism: Vibrio mimicus VM223
4 reactions and 6 genes.

reaction | equation | compartment | EC | gene rule | PMID
Diphosphomevalonate Decarboxylase, Cytosol | (R)-5-Diphosphomevalonate + ATP -> ADP + CO2 + Isopentenyl diphosphate + phosphate | cytosol | - | WP_000137598.1 | -
Isopentenyl-Diphosphate D-Isomerase | Isopentenyl diphosphate <-> Dimethylallyl diphosphate | cytosol | 5.3.3.2 | VMA_RS08890 or DYA86_RS21615 [WP_000375444.1] | -
(2E,6E)-farnesyl-diphosphate diphosphate-lyase(alpha-farnesene-forming) | Farnesyl diphosphate <-> alpha-Farnesene + Diphosphate | cytosol | - | VMA_RS17000 or WP_000918428.1 | -
Hydroxymethylglutaryl CoA reductase (ir) | 2 H+ + Hydroxymethylglutaryl-CoA + 2 NADH -> CoA + (R)-mevalonate + 2 NAD+ | cytosol | 1.1.1.88 | VMA_RS09200 | -

Genes: WP_000137598.1, VMA_RS17000, WP_000918428.1, VMA_RS09200, VMA_RS08890, DYA86_RS21615